m9-EX_glc_e:3.72-EX_fru_e:0.66Context_Model (extrevaro/e-merlin): TCA cycle
Organism: Pseudomonas putida KT2440
3 reactions and 3 genes.
The model file names no subsystems; reactions are grouped by the subsystem or pathway that their identifiers have in BiGG, VMH, KEGG or MetaCyc, so a group may be only a fragment of its pathway.

- CoA + S Succinyldihydrolipoamide C12H20NO4S2 → Dihydrolipoamide C8H17NOS2 + Succinyl-CoA in the cytosol. Oxoglutarate dehydrogenase (dihydrolipoamide S-succinyltransferase) (EC 2.3.1.61), encoded by PP_4188.
- Dihydrolipoamide C8H17NOS2 + NAD+ ⇌ H+ + Lipoamide C8H15NOS2 + NADH in the cytosol. Pyruvate dehydrogenase (dihydrolipoamide dehydrogenase) reversible (EC 1.8.1, 1.8.1.4), encoded by PP_4187 or PP_5366.
- CoA + S Succinyldihydrolipoamide C12H20NO4S2 ⇌ Dihydrolipoamide C8H17NOS2 + Succinyl-CoA in the cytosol. Oxoglutarate dehydrogenase (dihydrolipoamide S-succinyltransferase) (EC 2.3.1.61), encoded by PP_4188.

Genes: PP_4187, PP_5366, PP_4188